Fischerella-sp-NIES-3754 (paromita98/RECONSTRUCTION-OF-GENOME-SCALE-METABOLIC-MODEL): sulfate activation for sulfonation
Organism: an organism or community that the file does not name
4 reactions and 4 genes.

reaction | equation | compartment | EC | gene rule | PMID
ATP:sulfate adenylyltransferase | ATP + Sulfate ⇌ PPi + APS | cytosol | 2.7.7.4 | NZ_AP017305_1_4922326_4921208 | -
ATP:adenylylsulfate 3'-phosphotransferase | ATP + APS → H+ + ADP + 3-phosphoadenylylsulfate | cytosol | 2.7.1.25 | NZ_AP017305_1_1772757_1772233 or NZ_AP017305_1_2543480_2542953 or NZ_AP017305_1_2544155_2543643 | -
ATP:selenate adenylyltransferase | ATP + Selenate → PPi + H+ + Adenylylselenate | cytosol | 2.7.7.4 | NZ_AP017305_1_4922326_4921208 | -
ATP:adenylylsulfate 3'-phosphotransferase | ATP + Adenylylselenate → H+ + ADP + 3'-Phosphoadenylylselenate | cytosol | 2.7.1.25 | NZ_AP017305_1_1772757_1772233 or NZ_AP017305_1_2543480_2542953 or NZ_AP017305_1_2544155_2543643 | -

Genes: NZ_AP017305_1_1772757_1772233, NZ_AP017305_1_2543480_2542953, NZ_AP017305_1_2544155_2543643, NZ_AP017305_1_4922326_4921208